BOM_ss5_draft (dr-richard-barker/Myco_tissue_RNAseq): Fatty Acid Degradation
Organism: an organism or community that the file does not name
10 reactions and 11 genes.
The model file names no subsystems; reactions are grouped by the subsystem or pathway that their identifiers have in BiGG, VMH, KEGG or MetaCyc, so a group may be only a fragment of its pathway.

1. Butanoyl-CoA:oxygen 2-oxidoreductase, EC 1.3.3.6, 1.3.8.1, 1.3.99.-
   FAD + Butyryl-CoA ⇌ Crotonyl-CoA + FADH2  (cytosol)
   Genes: KAN1688505.1 or KAN1690386.1

2. Palmitoyl-CoA:oxygen 2-oxidoreductase, EC 1.3.3.6, 1.3.8.9, 1.3.99.-
   FADH2 + (2E)-Hexadecenoyl-CoA → FAD + Palmitoyl-CoA  (cytosol)
   Genes: KAN1688505.1 or KAN1690386.1

3. Octanoyl-CoA:oxygen 2-oxidoreductase, EC 1.3.3.6, 1.3.99.-, 1.3.99.13
   FADH2 + (2E)-Octenoyl-CoA → FAD + Octanoyl-CoA  (cytosol)
   Genes: KAN1688505.1 or KAN1690386.1

4. Lauroyl-CoA:(acceptor) 2,3-oxidoreductase, EC 1.3.3.6, 1.3.99.-, 1.3.99.13
   FADH2 + (2E)-Dodecenoyl-CoA → FAD + Lauroyl-CoA  (cytosol)
   Genes: KAN1688505.1 or KAN1690386.1

5. Tetradecanoyl-CoA:(acceptor) 2,3-oxidoreductase, EC 1.3.3.6, 1.3.99.-, 1.3.99.13
   FADH2 + (2E)-Tetradecenoyl-CoA → FAD + Myristoyl-CoA  (cytosol)
   Genes: KAN1688505.1 or KAN1690386.1

6. Hexanoyl-CoA:(acceptor) 2,3-oxidoreductase, EC 1.3.3.6, 1.3.8.1, 1.3.99.-
   (2E)-Hexenoyl-CoA + FADH2 → Hexanoyl-CoA + FAD  (cytosol)
   Genes: KAN1688505.1 or KAN1690386.1

7. Decanoyl-CoA:(acceptor) 2,3-oxidoreductase, EC 1.3.3.6, 1.3.99.-, 1.3.99.13
   FADH2 + (2E)-Decenoyl-CoA → FAD + Decanoyl-CoA  (cytosol)
   Genes: KAN1688505.1 or KAN1690386.1

8. cis,cis-3,6-Dodecadienoyl-CoA delta3-cis-delta2-trans-isomerase, EC 5.3.3.8
   cis,cis-3,6-Dodecadienoyl-CoA ⇌ trans,cis-Lauro-2,6-dienoyl-CoA  (cytosol)
   Genes: KAN1671633.1

9. primary_alcohol:NAD+ oxidoreductase, EC 1.1.1.1, 1.1.1.71
   1-Alcohol + NAD → NADH + H+ + RCHO  (cytosol)
   Genes: KAN1670757.1 or KAN1682943.1

10. Aldehyde:NAD+ oxidoreductase, EC 1.2.1.3, 1.2.1.5
   H2O + NAD + RCHO → Fatty acid + NADH + 2 H+  (cytosol)
   Genes: KAN1677623.1 or KAN1683068.1 or KAN1687314.1 or KAN1690470.1 or KAN1690471.1 or KAN1690481.1